One subsystem of BF (cumbof/muODE), a genome-scale metabolic model of an organism or community that the file does not name: 4 reactions and 2 genes.

reaction | equation | compartment | EC | gene rule | PMID
10-Formyltetrahydrofolate:L-glutamate ligase (ADP-forming) | ATP + L-Glutamate + 10-Formyltetrahydrofolate -> H+ + ADP + Phosphate + 10-Formyl-THF-L-glutamate | cytosol | 6.3.2.12 | CR626927_1_2783 | -
2-amino-4-hydroxy-6-hydroxymethyl-7,8-dihydropteridine:4-aminobenzoate 2-amino-4-hydroxydihydropteridine-6-methenyltransferase | ABEE + 6-hydroxymethyl dihydropterin -> H2O + Dihydropteroate | cytosol | 2.5.1.15 | CR626927_1_380 | -
7,8-dihydropteroate:L-glutamate ligase (ADP-forming) | ATP + L-Glutamate + Dihydropteroate -> H+ + ADP + Phosphate + Dihydrofolate | cytosol | 6.3.2.12 | CR626927_1_2783 | -
2-amino-4-hydroxy-6-hydroxymethyl-7,8-dihydropteridine-diphosphate:4-aminobenzoate 2-amino-4-hydroxydihydropteridine-6-methenyltransferase | ABEE + 2-Amino-4-hydroxy-6-hydroxymethyl-7-8-dihydropteridinediphosphate -> H+ + PPi + Dihydropteroate | cytosol | 2.5.1.15 | CR626927_1_380 | -

Subsystem: tetrahydrofolate biosynthesis II